# De Novo Triacylglycerol Biosynthesis TG(18:3(9Z,12Z,15Z)/18:4(6Z,9Z,12Z,15Z)/20:0) (SMP0067093, PW068103)

Organism: Mus musculus
Category: Metabolite Pathway / Metabolic

## Reactions and transport
1. NADH + Dihydroxyacetone phosphate + Hydrogen Ion => NAD + Glycerol 3-phosphate; catalysed by Glycerol-3-phosphate dehydrogenase [NAD(+)], cytoplasmic (Gpd1)
2. alpha-Linolenoyl-CoA + Glycerol 3-phosphate => Coenzyme A + LPA(18:3(9Z,12Z,15Z)/0:0); catalysed by Glycerol-3-phosphate acyltransferase 1, mitochondrial (Gpam)
3. Transport: LPA(18:3(9Z,12Z,15Z)/0:0) [Mitochondrial Outer Membrane] => LPA(18:3(9Z,12Z,15Z)/0:0) [Endoplasmic Reticulum Membrane]
4. LPA(18:3(9Z,12Z,15Z)/0:0) + Stearidonoyl-CoA => Coenzyme A + PA(18:3(9Z,12Z,15Z)/18:4(6Z,9Z,12Z,15Z)); catalysed by 1-acyl-sn-glycerol-3-phosphate acyltransferase beta (Agpat2)
5. Water + PA(18:3(9Z,12Z,15Z)/18:4(6Z,9Z,12Z,15Z)) => DG(18:3(9Z,12Z,15Z)/18:4(6Z,9Z,12Z,15Z)/0:0) + Phosphate; catalysed by Phosphatidate phosphatase LPIN1 (Lpin1)
6. Eicosanoyl-CoA + DG(18:3(9Z,12Z,15Z)/18:4(6Z,9Z,12Z,15Z)/0:0) => Coenzyme A + TG(18:3(9Z,12Z,15Z)/18:4(6Z,9Z,12Z,15Z)/20:0); catalysed by Diacylglycerol O-acyltransferase 1 (Dgat1)

## Linked pathways
Glycolysis via Dihydroxyacetone phosphate

## Proteins
Diacylglycerol O-acyltransferase 1 (Dgat1, Q9Z2A7); Glycerol-3-phosphate acyltransferase 1, mitochondrial (Gpam, Q61586); Phosphatidate phosphatase LPIN1 (Lpin1, Q91ZP3); 1-acyl-sn-glycerol-3-phosphate acyltransferase beta (Agpat2, Q8K3K7); Glycerol-3-phosphate dehydrogenase [NAD(+)], cytoplasmic (Gpd1, P13707)

## Metabolites
Coenzyme A; DG(18:3(9Z,12Z,15Z)/18:4(6Z,9Z,12Z,15Z)/0:0); Dihydroxyacetone phosphate; Eicosanoyl-CoA; Glycerol 3-phosphate; Hydrogen Ion; LPA(18:3(9Z,12Z,15Z)/0:0); NAD; NADH; PA(18:3(9Z,12Z,15Z)/18:4(6Z,9Z,12Z,15Z)); Phosphate; Stearidonoyl-CoA; TG(18:3(9Z,12Z,15Z)/18:4(6Z,9Z,12Z,15Z)/20:0); Water; alpha-Linolenoyl-CoA

## Summary
A triglyceride (TG, triacylglycerol, TAG, or triacylglyceride) is an ester derived from glycerol and three fatty acids. Triglycerides are the main constituents of body fat in humans and other animals, as well as vegetable fat. They are also present in the blood to enable the bidirectional transference of adipose fat and blood glucose from the liver, and are a major component of human skin oils (Wikipedia). De novo biosynthesis of triglycerides is also known as the phosphatidic acid pathway, and it is mainly associated with the liver and adipose tissue. All membrane-localized enzymes are coloured dark green in the image. First, dihydroxyacetone phosphate (or glycerone phosphate) from glycolysis is used by the cytosolic enzyme glycerol-3-phosphate dehydrogenase [NAD(+)] to synthesize sn-glycerol 3-phosphate. Second, the mitochondrial outer membrane enzyme glycerol-3-phosphate acyltransferase esterifies an acyl-group to the sn-1 position of sn-glycerol 3-phosphate to form 1-acyl-sn-glycerol 3-phosphate (lysophosphatidic acid or LPA). The next three steps are localized to the endoplasmic reticulum membrane. The enzyme 1-acyl-sn-glycerol-3-phosphate acyltransferase converts LPA into phosphatidic acid (1,2-diacyl-sn-glycerol 3-phosphate) by esterifying an acyl-group to the sn-2 position of the glycerol backbone. Next, magnesium-dependent phosphatidate phosphatase catalyzes the conversion of phosphatidic acid into diacylglycerol. Last, the enzyme diacylglycerol O-acyltransferase synthesizes triacylglycerol from diacylglycerol and a fatty acyl-CoA.

## References
PMID 8944226, PMID 3027100, PMID 3755721, PMID 3015943, PMID 11792863, PMID 11138012, PMID 16141072